A KEGG organism pathway
Organism: Chlamydia trachomatis F/SW5 (Prokaryotes > Bacteria > Chlamydiota > Chlamydia)
Projected from a reference pathway through KEGG orthologs, so not all of it need apply to this organism.

Interactions and regulation (reference wiring, genes placed by orthology):
beta-Lactam antibiotics inhibits pbp.
beta-Lactam antibiotics indirectly activates oppA3 group (oppA3, oppB, oppC, oppF, oppD).

Genes:
oppA3 (FSW5_1991): oligopeptide transport system binding protein [K15580]
oppB (FSW5_2001): oligopeptide transport system membrane permease [K15581]
oppC (FSW5_2011): oligopeptide transport system membrane permease [K15582]
oppF (FSW5_2031): oligopeptide transport system ATP-binding protein [K15583]
oppD (FSW5_2021): oligopeptide transport system ATP-binding protein [K10823]
pbp (FSW5_2721): penicillin-binding protein [K03587; EC 3.4.16.4]

The pathway described above: beta-Lactam resistance - Chlamydia trachomatis F/SW5
KEGG pathway cfw01501
Class: Human Diseases > Drug resistance: antimicrobial

The beta-lactam antibiotics are the most widely used group of antibiotics, which exert their effect by interfering with the structural crosslinking of peptidoglycans in bacterial cell walls. Over the past decades, a rapid increase in the number of beta-lactam-resistant clinical isolates is observed. Bacterial resistance to beta-lactam antibiotics can be achieved by any of the following strategies: producing inactivating enzymes called beta-lactamases, altering the beta-lactam targets of penicillin-binding proteins (PBPs), reducing transport of beta-lactams into the periplasmic space via changes in porins, and using the mechanisms for exclusion of beta-lactams by way of efflux pumps. Resistance may result from intrinsic properties of organisms, through gene mutations, and through plasmid- and transposon-specified genes.
